Gut microbiome atlas model msp_1525: Nitrogen metabolism
Organism: [Clostridium] hylemonae (metagenomic species pangenome msp_1525)
4 reactions.
The model file names no subsystems; reactions are grouped by the subsystem or pathway that their identifiers have in BiGG, VMH, KEGG or MetaCyc, so a group may be only a fragment of its pathway.

1. Ammonia:(acceptor) oxidoreductase (rxn00109), EC 1.7.1.10, 1.7.99.1
   NADH + 2 H+ + Hydroxylamine -> H2O + NAD + NH3  (cytosol)

2. Nitrile aminohydrolase (rxn00388), EC 3.5.5.1, 3.5.5.2, 3.5.5.5, 3.5.5.7
   2 H2O + R-CN <-> NH3 + Carboxylic acid  (cytosol)

3. ATP:carbamate phosphotransferase (rxn01016), EC 2.7.2.2
   ADP + Carbamoylphosphate -> ATP + H+ + Carbamate  (cytosol)

4. ethylnitronate:oxygen 2-oxidoreductase (nitrite-forming) (rxn14250), EC 1.13.12.16
   O2 + FMNH2 + Ethylnitronate -> H2O + FMN + Acetaldehyde + Nitrite  (cytosol)